One subsystem of Generic genome-scale metabolic model of Homo sapiens (vttresearch/Comp2GPR), a genome-scale metabolic model of Homo sapiens: 25 reactions and 9 genes.
The model file names no subsystems; reactions are grouped by the subsystem or pathway that their identifiers have in BiGG, VMH, KEGG or MetaCyc, so a group may be only a fragment of its pathway.

reaction | equation | compartment | EC | gene rule | PMID
fatty acyl-CoA desaturase (N-C18:2CoA -> N-C18:3CoA) | H+ + linolenoyl-CoA + NADH + O2 -> (6Z,9Z,12Z,15Z)-octadecatetraenoyl-CoA + 2 H2O + NAD+ | cytosol | 1.14.19.1 | FADS2 | -
fatty-acyl-CoA elongation (N-C20:4CoA) | (6Z,9Z,12Z,15Z)-octadecatetraenoyl-CoA + 5 H+ + malonyl-CoA + 4 NADPH + O2 -> (8Z,11Z,14Z,17Z)-eicosatetraenoyl-CoA + CO2 + CoA + 3 H2O + 4 NADP+ | cytosol | 2.3.1.86 | ELOVL5 or ELOVL4 or ELOVL6 or ELOVL2 | 11138005, 15189125
fatty acyl-CoA desaturase (N-C20:4CoA -> N-C20:5CoA) | (8Z,11Z,14Z,17Z)-eicosatetraenoyl-CoA + H+ + NADH + O2 -> (5Z,8Z,11Z,14Z,17Z)-eicosapentaenoyl-CoA + 2 H2O + NAD+ | cytosol | 1.14.19.1 | FADS1 | -
fatty-acyl-CoA elongation (N-C20:5CoA) | (5Z,8Z,11Z,14Z,17Z)-eicosapentaenoyl-CoA + 5 H+ + malonyl-CoA + 4 NADPH + O2 -> (7Z,10Z,13Z,16Z,19Z)-docosapentaenoyl-CoA + CO2 + CoA + 3 H2O + 4 NADP+ | cytosol | 2.3.1.86 | ELOVL5 or ELOVL4 or ELOVL6 or ELOVL2 | 11138005, 15189125
fatty acyl-CoA desaturase (N-C18:2CoA -> N-C18:3CoA) | H+ + linoleoyl-CoA + NADH + O2 -> gamma-linolenoyl-CoA + 2 H2O + NAD+ | cytosol | 1.14.19.3 | FADS2 or FADS1 | -
fatty-acyl-CoA elongation (N-C18:3CoA) | gamma-linolenoyl-CoA + 5 H+ + malonyl-CoA + 4 NADPH + O2 -> CO2 + CoA + dihomo-gamma-linolenoyl-CoA + 3 H2O + 4 NADP+ | cytosol | 2.3.1.86 | ELOVL5 or ELOVL4 or ELOVL6 or ELOVL2 | 11138005, 15189125
fatty acyl-CoA desaturase (N-C20:3CoA -> N-C20:4CoA) | dihomo-gamma-linolenoyl-CoA + H+ + NADH + O2 -> arachidonyl-CoA + 2 H2O + NAD+ | cytosol | 1.14.19.1 | FADS1 | -
fatty-acyl-CoA elongation (N-C20:4CoA) | arachidonyl-CoA + 5 H+ + malonyl-CoA + 4 NADPH + O2 -> (7Z,10Z,13Z,16Z)-docosatetraenoyl-CoA + CO2 + CoA + 3 H2O + 4 NADP+ | cytosol | 2.3.1.86 | ELOVL5 or ELOVL4 or ELOVL6 or ELOVL2 | 11138005, 15189125
fatty acyl-CoA desaturase (N-C22:4CoA -> N-C22:5CoA) | (7Z,10Z,13Z,16Z)-docosatetraenoyl-CoA + H+ + NADH + O2 -> (4Z,7Z,10Z,13Z,16Z)-docosapentaenoyl-CoA + 2 H2O + NAD+ | peroxisome | 1.14.19.1 | - | -
fatty acyl-CoA desaturase (N-C22:5CoA -> N-C22:6CoA) | (7Z,10Z,13Z,16Z,19Z)-docosapentaenoyl-CoA + H+ + NADH + O2 -> (4Z,7Z,10Z,13Z,16Z,19Z)-docosahexaenoyl-CoA + 2 H2O + NAD+ | peroxisome | 1.14.19.1 | - | -
fatty acyl-CoA synthase (N-C8:0CoA), lumped reaction | acetyl-CoA + 9 H+ + 3 malonyl-CoA + 6 NADPH -> 3 CO2 + 3 CoA + 3 H2O + 6 NADP+ + octanoyl-CoA | cytosol | 2.3.1.86 | FASN | 11756679, 15507492, 2669958
fatty acyl-CoA synthase (N-C10:0CoA) | 3 H+ + malonyl-CoA + 2 NADPH + octanoyl-CoA -> CO2 + CoA + decanoyl-CoA + H2O + 2 NADP+ | cytosol | 2.3.1.86 | - | 11756679, 15507492, 2669958
fatty-acyl-CoA synthase (N-C12:0CoA) | decanoyl-CoA + 3 H+ + malonyl-CoA + 2 NADPH -> CO2 + CoA + H2O + lauroyl-CoA + 2 NADP+ | cytosol | 2.3.1.86 | - | 11756679, 15507492
fatty-acyl-CoA synthase (N-C14:0CoA) | 3 H+ + lauroyl-CoA + malonyl-CoA + 2 NADPH -> CO2 + CoA + H2O + myristoyl-CoA + 2 NADP+ | cytosol | 2.3.1.86 | - | 11756679, 15507492, 2669958
fatty-acyl-CoA synthase (N-C16:0CoA) | 3 H+ + malonyl-CoA + myristoyl-CoA + 2 NADPH -> CO2 + CoA + H2O + 2 NADP+ + palmitoyl-CoA | cytosol | 2.3.1.86 | - | 11756679, 15507492, 2669958
palmitoyl-CoA desaturase (N-C16:0CoA -> N-C16:1CoA) | H+ + NADH + O2 + palmitoyl-CoA -> 2 H2O + NAD+ + palmitoleoyl-CoA | cytosol | 1.14.19.1 | SCD | 14967823
fatty-acyl-CoA synthase (N-C18:0CoA) | 3 H+ + malonyl-CoA + 2 NADPH + palmitoyl-CoA -> CO2 + CoA + H2O + 2 NADP+ + stearoyl-CoA | cytosol | 2.3.1.86 | - | 11756679, 15507492, 2669958
stearoyl-CoA desaturase (N-C18:0CoA -> N-C18:1CoA) | H+ + NADH + O2 + stearoyl-CoA -> 2 H2O + NAD+ + oleoyl-CoA | cytosol | 1.14.19.1 | SCD | 14967823
fatty acyl-CoA desaturase (N-C18:1CoA -> N-C18:2CoA) | H+ + NADH + O2 + oleoyl-CoA -> (6Z,9Z)-octadecadienoyl-CoA + 2 H2O + NAD+ | cytosol | 1.14.19.3 | FADS2 | -
stearoyl-CoA desaturase (N-C18:0CoA -> N-C18:1CoA) | H+ + NADH + O2 + stearoyl-CoA -> 2 H2O + NAD+ + 11-octadecenoyl-CoA | cytosol | 1.14.19.1 | SCD | 14967823
fatty acyl-CoA desaturase (N-C18:1CoA -> N-C18:2CoA) | H+ + NADH + O2 + 11-octadecenoyl-CoA -> (6Z,9Z)-octadecadienoyl-CoA + 2 H2O + NAD+ | cytosol | 1.14.19.1 | FADS2 | -
stearoyl-CoA desaturase (N-C18:0CoA -> N-C18:1CoA) | H+ + NADH + O2 + stearoyl-CoA -> (2E)-octadecenoyl-CoA + 2 H2O + NAD+ | cytosol | 1.14.19.1 | SCD | 14967823
fatty acyl-CoA desaturase (N-C18:1CoA -> N-C18:2CoA) | (2E)-octadecenoyl-CoA + H+ + NADH + O2 -> (6Z,9Z)-octadecadienoyl-CoA + 2 H2O + NAD+ | cytosol | 1.14.19.3 | FADS2 | -
B-Ketoacyl Synthetase (Palmitate, N-C16:0) | acetyl-CoA + 20 H+ + 7 malonyl-CoA + 14 NADPH -> 7 CO2 + 8 CoA + 6 H2O + 14 NADP+ + palmitate | cytosol | 2.3.1.85 | - | 11756679, 15507492, 2669958
acyl-CoA 6-desaturase ((9Z,12Z,15Z,18Z,21Z)-tetracosapentaenoyl-CoA) | (9Z,12Z,15Z,18Z,21Z)-tetracosapentaenoyl-CoA + H+ + NADH + O2 -> (6Z,9Z,12Z,15Z,18Z,21Z)-tetracosahexaenoyl-CoA + 2 H2O + NAD+ | cytosol | 1.14.19.3 | FADS2 or FADS1 or FADS3 | -

Subsystem: Fatty acid elongation